beta-Alanine metabolism in Advenella mimigardefordensis DPN7
Subsystem of KBase model GCF_000521505.1, a genome-scale metabolic model of Advenella mimigardefordensis DPN7. It holds 5 reactions and 41 genes.
The model file names no subsystems; reactions are grouped by the subsystem or pathway that their identifiers have in BiGG, VMH, KEGG or MetaCyc, so a group may be only a fragment of its pathway.

- NAD + CoA + 3-Oxopropanoate <=> NADH + CO2 + Acetyl-CoA in the cytosol. 3-Oxopropanoate:NAD+ oxidoreductase (decarboxylating, CoA-acetylating) (EC 1.2.1.18, 1.2.1.27), encoded by MIM_RS14355 and MIM_RS19765. KEGG R00705.
- L-Alanine + 3-Oxopropanoate <=> Pyruvate + beta-Alanine in the cytosol. L-Alanine:3-oxopropanoate aminotransferase (EC 2.6.1.18), encoded by MIM_RS16535. KEGG R00907.
- NADH + 2 H+ + beta-Alanine <=> H2O + NAD + 3-Aminopropanal in the cytosol. 3-aminopropanal:NAD+ oxidoreductase (EC 1.2.1.-, 1.2.1.19, 1.2.1.3), encoded by MIM_RS13030 and MIM_RS09310 and MIM_RS05160 and MIM_RS01190 and MIM_RS21005 and MIM_RS07405 and MIM_RS16170 and MIM_RS18830 and MIM_RS10945 and MIM_RS07390 and MIM_RS11020 and MIM_RS10765 and MIM_RS10665. KEGG R00904.
- ATP + beta-Alanine + Pantoate => PPi + AMP + 2 H+ + PAN in the cytosol. (R)-Pantoate:beta-alanine ligase (AMP-forming) (EC 6.3.2.1), encoded by MIM_RS04760. KEGG R02473.
- 3-Hydroxypropanoyl-CoA <=> H2O + Acrylyl-CoA in the cytosol. 3-Hydroxypropionyl-CoA hydro-lyase (EC 4.2.1.116, 4.2.1.17), encoded by MIM_RS06730 and MIM_RS13120 and MIM_RS13035 and MIM_RS06380 and MIM_RS01795 and MIM_RS13960 and MIM_RS13025 and MIM_RS13905 and MIM_RS10960 and MIM_RS04450 and MIM_RS07310 and MIM_RS04435 and MIM_RS10970 and MIM_RS10820 and MIM_RS16945 and MIM_RS06350 and MIM_RS19115 and MIM_RS03855 and MIM_RS06630 and MIM_RS20285 and MIM_RS13085 and MIM_RS13095 and MIM_RS10860 and MIM_RS12435. KEGG R03045.